Lactobacillus mucosae strain KHPX11 (Tjmoutinho/Lactobacillus): genome-scale metabolic model of Limosilactobacillus mucosae
File 97478.21.xml in the GitHub repository Tjmoutinho/Lactobacillus.

The model has 1090 reactions, 1173 metabolites and 513 genes. Metabolites by compartment: cytosol 1092, extracellular 81.
The model file names no subsystems; reactions are grouped by the subsystem or pathway that their identifiers have in BiGG, VMH, KEGG or MetaCyc, so a group may be only a fragment of its pathway.

Subsystems (reactions, genes):
- Reactions with no subsystem: 312, 209
- Transport: 82, 58
- Exchange and demand reactions: 82, 0
- Purine metabolism: 59, 42
- Pyrimidine metabolism: 48, 39
- Arginine and proline metabolism: 22, 16
- Glycolysis / Gluconeogenesis: 19, 30
- Galactose metabolism: 19, 11
- Porphyrin and chlorophyll metabolism: 19, 5
- Fatty acid biosynthesis: 18, 4
- Pentose phosphate pathway: 16, 19
- Histidine metabolism: 14, 11
- Glycine, serine and threonine metabolism: 14, 19
- Fatty acid elongation: 13, 2
- Cysteine and methionine metabolism: 13, 15
- Folate biosynthesis: 12, 9
- Alanine, aspartate and glutamate metabolism: 12, 14
- Nicotinate and nicotinamide metabolism: 12, 12
- Pantothenate and CoA biosynthesis: 11, 6
- Pentose and glucuronate interconversions: 11, 18
- Amino sugar and nucleotide sugar metabolism: 11, 10
- Starch and sucrose metabolism: 10, 7
- Glycerophospholipid metabolism: 9, 8
- Pyruvate metabolism: 9, 15
- One carbon pool by folate: 9, 6
- Terpenoid backbone biosynthesis: 9, 10
- Propanoate metabolism: 8, 11
- Peptidoglycan biosynthesis: 7, 5
- Lysine biosynthesis: 7, 4
- Vitamin B6 metabolism: 7, 5
- Thiamine metabolism: 7, 6
- Phenylalanine, tyrosine and tryptophan biosynthesis: 7, 10
- Naphthalene degradation: 7, 6
- Ubiquinone and other terpenoid-quinone biosynthesis: 7, 5
- Primary bile acid biosynthesis: 6, 2
- Anthocyanin biosynthesis: 6, 1
- Glycerolipid metabolism: 5, 11
- Valine, leucine and isoleucine degradation: 5, 2
- Sphingolipid metabolism: 4, 3
- Glutathione metabolism: 4, 8
- Citrate cycle (TCA cycle): 4, 5
- Phenylalanine metabolism: 4, 4
- Fructose and mannose metabolism: 4, 4
- Streptomycin biosynthesis: 4, 5
- Atrazine degradation: 4, 3
- Geraniol degradation: 4, 2
- Retinol metabolism: 4, 6
- D-Glutamine and D-glutamate metabolism: 4, 4
- Glyoxylate and dicarboxylate metabolism: 4, 3
- Methane metabolism: 3, 4
- Riboflavin metabolism: 3, 2
- alpha-Linolenic acid metabolism: 3, 1
- Taurine and hypotaurine metabolism: 3, 3
- Fatty Acid Degradation: 3, 7
- Butanoate metabolism: 3, 2
- Drug metabolism - cytochrome P450: 3, 5
- Carbon fixation in photosynthetic organisms: 3, 3
- Tryptophan metabolism: 3, 2
- Benzoate degradation: 2, 2
- Limonene and pinene degradation: 2, 1
- Ascorbate and aldarate metabolism: 2, 2
- Inositol phosphate metabolism: 2, 1
- Steroid biosynthesis: 2, 1
- Ether lipid metabolism: 2, 1
- superpathway of chorismate metabolism: 2, 2
- Polycyclic aromatic hydrocarbon degradation: 2, 1
- Lysine degradation: 2, 1
- Chloroalkane and chloroalkene degradation: 2, 5
- D-Alanine metabolism: 2, 2
- Carotenoid biosynthesis: 2, 2
- Glycosphingolipid biosynthesis - ganglio series: 2, 2
- Zeatin biosynthesis: 2, 1
- Drug metabolism - other enzymes: 2, 2
- Tyrosine metabolism: 2, 6
- S-adenosyl-L-methionine cycle I: 1, 1
- homospermidine biosynthesis: 1, 1
- (aminomethyl)phosphonate degradation: 1, 1
- Tropane, piperidine and pyridine alkaloid biosynthesis: 1, 1
- Phosphonate and phosphinate metabolism: 1, 1
- 2-deoxy-D-glucose 6-phosphate degradation: 1, 1
- pyruvate fermentation to opines: 1, 1
- L-proline biosynthesis II (from arginine): 1, 1
- fructan biosynthesis: 1, 2
- glycerol degradation I: 1, 1
- citrate lyase activation: 1, 1
- Clavulanic acid biosynthesis: 1, 2
- Aminobenzoate degradation: 1, 1
- acetyl-CoA fermentation to butanoate II: 1, 1
- Synthesis and degradation of ketone bodies: 1, 1
- 1,3-propanediol biosynthesis (engineered): 1, 1
- Lipoic acid metabolism: 1, 1
- succinoglycan biosynthesis: 1, 1
- Flavone and flavonol biosynthesis: 1, 1
- rubber biosynthesis: 1, 1
- beta-Alanine metabolism: 1, 1
- Nitrogen metabolism: 1, 1
- sophoraflavanone G biosynthesis: 1, 1
- heterolactic fermentation: 1, 1
- ATP biosynthesis: 1, 5
- Lipopolysaccharide biosynthesis: 1, 1
- superpathway of methylglyoxal degradation: 1, 3
- dibenzothiophene desulfurization: 1, 1
- lactose degradation II: 1, 1
- Toluene degradation: 1, 1
- Cyanoamino acid metabolism: 1, 1
- Metabolism of xenobiotics by cytochrome P450: 1, 5
- L-methionine salvage from L-homocysteine: 1, 1
- L-lysine biosynthesis V: 1, 1
- Sesquiterpenoid and triterpenoid biosynthesis: 1, 3
- Styrene degradation: 1, 1
- C5-Branched dibasic acid metabolism: 1, 1
- sedoheptulose bisphosphate bypass: 1, 2
- pentose phosphate pathway (oxidative branch) I: 1, 1
- 2'-deoxymugineic acid phytosiderophore biosynthesis: 1, 1
- superpathway of pentose and pentitol degradation: 1, 3
- poly(ribitol phosphate) wall teichoic acid biosynthesis I (B. subtilis): 1, 0
- enterobacterial common antigen biosynthesis: 1, 0

Biomass reaction GramPositiveBiomass auto biomass: 41.2914 ATP + 0.00793966 NAD + 0.00793966 NADP + 0.00793966 CoA + 0.00793966 FAD + 0.00793966 Pyridoxal phosphate + 0.00793966 S-Adenosyl-L-methionine + 0.261005 L-Glutamate + 0.00793966 Heme + 0.00793966 Mn2+ + 0.409331 Glycine + 0.00793966 Zn2+ + 0.267561 L-Alanine + 0.0424026 GTP + 0.323695 L-Lysine + 0.148326 L-Aspartate + 0.00793966 GSH + 0.00793966 Sulfate + 0.193398 L-Arginine + 0.0261242 CTP + 0.261005 L-Glutamine + 0.216753 L-Serine + 0.00793966 TPP + 0.00793966 Cu2+ + 0.113498 L-Methionine + 0.0282247 UTP + 0.00793966 Ca2+ + 0.0544956 L-Tryptophan + 0.176189 L-Phenylalanine + 41.257 H+ + 0.11104 L-Tyrosine + 0.056954 L-Cysteine + 0.00793966 Tetrahydrofolate + 0.00793966 Cl- + 0.34746 L-Leucine + 0.0143321 dATP + 0.00793966 Putrescine + 0.0819482 L-Histidine + 0.161028 L-Proline + 0.148326 L-Asparagine + 0.00793966 Co2+ + 0.307716 L-Valine + 0.186842 L-Threonine + 0.00793966 Calomide + 0.00793966 10-Formyltetrahydrofolate + 0.00793966 K+ + 0.00793966 Riboflavin + 0.0125422 dGTP + 0.00793966 Mg + 0.00793966 Spermidine + 0.270429 L-Isoleucine + 0.00793966 5-Methyltetrahydrofolate + 0.0125422 dCTP + 0.0143321 TTP + 0.00793966 Siroheme + 0.00180606 Bactoprenyl diphosphate + 0.00793966 Fe2+ + 0.00793966 fe3 + 0.00180606 tcam + 0.00793966 ACP + 0.00793966 2-Demethylmenaquinone 8 + 0.00793966 Menaquinone 8 + 0.00858713 phosphatidylethanolamine dioctadecanoyl + 0.00858713 Phosphatidylglycerol dioctadecanoyl + 0.00793966 Ubiquinone-8 + 0.00180606 Peptidoglycan polymer (n subunits) + 0.00180606 glycerol teichoic acid (n=45), linked, unsubstituted + 0.00180606 glycerol teichoic acid (n=45), linked, D-ala substituted + 0.00180606 glycerol teichoic acid (n=45), linked, glucose substituted + 0.00858713 Diisoheptadecanoylphosphatidylethanolamine + 0.00858713 Dianteisoheptadecanoylphosphatidylethanolamine + 0.00858713 Diisoheptadecanoylphosphatidylglycerol + 0.00858713 Dianteisoheptadecanoylphosphatidylglycerol + 0.00180606 Stearoyllipoteichoic acid (n=24), linked, unsubstituted + 0.00180606 Isoheptadecanoyllipoteichoic acid (n=24), linked, unsubstituted + 0.00180606 Anteisoheptadecanoyllipoteichoic acid (n=24), linked, unsubstituted + 0.00180606 Stearoyllipoteichoic acid (n=24), linked, glucose substituted + 0.00180606 Isoheptadecanoyllipoteichoic acid (n=24), linked, glucose substituted + 0.00180606 Anteisoheptadecanoyllipoteichoic acid (n=24), linked, glucose substituted + 0.00180606 Stearoyllipoteichoic acid (n=24), linked, N-acetyl-D-glucosamine + 0.00180606 Isoheptadecanoyllipoteichoic acid (n=24), linked, N-acetyl-D-glucosamine + 0.00180606 Anteisoheptadecanoyllipoteichoic acid (n=24), linked, N-acetyl-D-glucosamine + 0.00180606 Stearoyllipoteichoic acid (n=24), linked, D-alanine substituted + 0.00180606 Isoheptadecanoyllipoteichoic acid (n=24), linked, D-alanine substituted + 0.00180606 Anteisoheptadecanoyllipoteichoic acid (n=24), linked, D-alanine substituted + 0.00858713 Stearoylcardiolipin (B. subtilis) + 0.00858713 Isoheptadecanoylcardiolipin (B. subtilis) + 0.00858713 Anteisoheptadecanoylcardiolipin (B. subtilis) + Protein biosynthesis + DNA replication + RNA transcription => 45.354 H2O + 41.257 ADP + 41.2491 Phosphate + 0.184895 PPi + 0.00793966 Dimethylbenzimidazole + 0.00793966 Cobinamide + Biomass + 0.00793966 apo-ACP + 0.00722423 Peptidoglycan polymer (n-1 subunits)